# Integrated stress response (ISR) signaling pathway - Pseudomonas sp. MRSN12121
KEGG pathway psem04156
Organism: Pseudomonas sp. MRSN12121 (Prokaryotes > Bacteria > other Gammaproteobacteria > Pseudomonas)
Derived from the reference map by orthology, which does not show that the pathway is active here.
Class: Cellular Processes > Cell growth and death

## Genes
  TO66_08605: heat shock protein 90 [K04079]
  TO66_04255: tRNA-Met [K14230]
  TO66_06375: tRNA-Met [K14230]
  TO66_06380: tRNA-Met [K14230]
  TO66_26340: tRNA-Met [K14230]
  TO66_28530: tRNA-Met [K14230]
  dnaK (TO66_04180): molecular chaperone DnaK [K04043]
  groEL (TO66_24770): molecular chaperone GroEL [K04077; EC 5.6.1.7]
  TO66_30145: calcium transporter ChaC [K07232; EC 4.3.2.7]
